Exchange and demand reactions in Culturomica massiliensis Marseille P2698
Subsystem of EMBL GEMs Culturomica massiliensis Marseille P2698, a genome-scale metabolic model of Culturomica massiliensis Marseille P2698. It holds 141 reactions.

Boundary reactions, extracellular space, both ways: D-Glucose; H2O; 1,4-alpha-D-glucan; 2',3'-Cyclic AMP; 2',3'-Cyclic CMP; 2',3'-Cyclic GMP; 2',3'-Cyclic UMP; H+; 2-Phosphoglycolate; L-Leucine; 3-Hydroxypropanoate; 3-Methylbutanoic acid; L-alanine-D-glutamate-meso-2,6-diaminoheptanedioate; 4-Aminobenzoate; 4-Hydroxybenzoate; L-Alanine; 4-Hydroxy-L-threonine; Chloride; L-alanine-D-glutamate-meso-2,6-diaminoheptanedioate-D-alanine; Dextrin; L-Arabinose; 4-Aminobutanoate; Acetoacetate; Acetaldehyde; Acetate; Choline; Phosphate; Adenosine; Ammonium; L-Malate; D-Alanyl-D-alanine; L-Asparagine; L-Cysteine; D-Alanine; L-Glutamine; L-Arginine; Allantoin; Cys-Gly; Maltose; Amylose (n=300 repeat units, alpha-1,4-glc); N-Acetyl-D-glucosamine(anhydrous)N-Acetylmuramic acid; Fe3+; L-Lysine; Ornithine; L-Aspartate; Potassium; Methanol; Butyrate (n-C4:0); Benzoate; Calcium; Choline sulfate; Citrate; Magnesium; Mn2+; Co2+; Zinc; Succinate; Formate; CO2; Cu2+; O2; L-Cystathionine; L-Glutamate; Cytidine; Deoxyadenosine; Decanoate (n-C10:0); Deoxycytidine; Dodecanoate (n-C12:0); Dihydroxyacetone; D-Lactate; Deoxyribose; Deoxyuridine; Phosphoethanolamine KDO(2)-lipid (A); D-Galacturonate; Hexadecanoate (n-C16:0); Hexadecenoate (n-C16:1); Octadecanoate (n-C18:0); Octadecenoate (n-C18:1); Tetradecanoate (n-C14:0); Ethanolamine; Ethanesulfonate; Ethanol; H2; Fe2+; Enterochelin; Fe-enterobactin; Folate; L-Fucose; Fumarate; Sn-Glycero-3-phosphoethanolamine; D-Galactose; Galactomannan(n=4 repeat units mannose, alpha-1,4 man); Galactomannan (n=600 repeat units mannose, alpha-1,4 man); Galactomannan(n=6 repeat units mannose, alpha-1,4 man); Galactitol; D-Glucuronate; Glycolate; Glycogen (n=1500 repeat units) (glc alpha 1,4/6 glc); Glycerol; Guanine; Hydrogen sulfide; 4-Hydroxyphenylacetate; Hexanoate (n-C6:0); L-Isoleucine; Indole; Myo-Inositol; KDO(2)-lipid IV(A); Lactose; L-alanine-L-glutamate; L-Lactate; Maltoheptaose; Mannotetraose; Nitrous oxide; Nitrite; Nitrate; Nitric oxide; Uridine; (O16 antigen)x4 core oligosaccharide lipid A; Octanoate (n-C8:0); Propionate (n-C3:0); L-Prolinylglycine; Pyruvate; Sulfate; L-Valine; Raffinose; Spermidine; Urea; Salmochelin-S4-Fe-III; Salmochelin-S4; D-Sorbitol; Sulfur; D-tartrate; Thymidine; Toluene; Tetradecenoate (n-C14:1); Xanthine; D-Xylose.
Boundary reactions, cytosol, leaves the system: 4-Hydroxy-benzyl alcohol; 5'-deoxyribose; Lipoate (protein bound); (2R,4S)-2-methyl-2,3,3,4-tetrahydroxytetrahydrofuran.